A KEGG organism pathway
Organism: Sinorhizobium meliloti 2011 (Prokaryotes > Bacteria > Alphaproteobacteria > Sinorhizobium)
Genes are placed on KEGG's reference pathway by orthology. The organism may not use every step.

## Reactions
Bromoxynil => 3,5-Dibromo-4-hydroxybenzamide. Bromoxynil + H2O <=> 3,5-Dibromo-4-hydroxybenzamide (R07780, EC 4.2.1.84). Catalysed by nitrile hydratase subunit alpha: nthA (SM2011_c01424); nitrile hydratase subunit beta: nthB (SM2011_c01423).
5-Fluoromuconolactone => 2-Maleylacetate. 5-Fluoromuconolactone + H2O <=> 2-Maleylacetate + Hydrofluoric acid (R08120, EC 3.1.1.45). Catalysed by carboxymethylenebutenolidase: SM2011_c00817.
4-Fluoromuconolactone => 2-Maleylacetate. 4-Fluoromuconolactone + H2O <=> 2-Maleylacetate + Hydrofluoric acid (R08121, EC 3.1.1.45). Catalysed by carboxymethylenebutenolidase: SM2011_c00817.

The pathway described above: Fluorobenzoate degradation - Sinorhizobium meliloti 2011
KEGG pathway smel00364
Class: Metabolism > Xenobiotics biodegradation and metabolism
